180_genome (pavan-kumar-s/community_modelling): N10-formyl-tetrahydrofolate biosynthesis
Organism: an organism or community that the file does not name
8 reactions and 4 genes.

- Homocysteine + 5-Methyltetrahydrofolate => L-Methionine + Tetrahydrofolate in the cytosol. 5-Methyltetrahydrofolate:L-homocysteine S-methyltransferase (EC 2.1.1.13), encoded by NODE_1_2179668_2178055.
- H2O + Glycine + 5-10-Methylenetetrahydrofolate <=> L-Serine + Tetrahydrofolate in the cytosol. 5,10-Methylenetetrahydrofolate:glycine hydroxymethyltransferase (EC 2.1.2.1), encoded by NODE_1_445649_446860.
- L-Serine + H4MPT => H2O + Glycine + 5,10-Methylenetetrahydromethanopterin in the cytosol. 5,10-methylenetetrahydromethanopterin:glycine hydroxymethyltransferase (EC 2.1.2.1), encoded by NODE_1_445649_446860. Closed in the default model.
- 5-10-Methylenetetrahydrofolate + dUMP + FMNH2 <=> H+ + FMN + Tetrahydrofolate + dTMP in the cytosol. TMDSf (EC 2.1.1.45), encoded by NODE_1_1923013_1922207.
- NADP + 5-10-Methylenetetrahydrofolate <=> NADPH + 5-10-Methenyltetrahydrofolate in the cytosol. 5,10-methylenetetrahydrofolate:NADP+ oxidoreductase (EC 1.5.1.5), encoded by NODE_1_930074_929238.
- H2O + 5-10-Methenyltetrahydrofolate <=> H+ + 10-Formyltetrahydrofolate in the cytosol. 5,10-Methenyltetrahydrofolate 5-hydrolase(decyclizing) (EC 3.5.4.9), encoded by NODE_1_930074_929238.
- 5-10-Methylenetetrahydrofolate + dUMP => dTMP + Dihydrofolate in the cytosol. 5,10-Methylenetetrahydrofolate:dUMP C-methyltransferase (EC 2.1.1.45), encoded by NODE_1_1923013_1922207.
- 5-Methyltetrahydropteroyltri-L-glutamate + Selenohomocysteine <=> Tetrahydropteroyltri-L-glutamate + Selenomethionine in the cytosol. 5-methyltetrahydropteroyltri-L-glutamate:L-selenohomocysteine Se-methyltransferase (EC 2.1.1.13), encoded by NODE_1_2179668_2178055.